Organism: Bos taurus
Category: Metabolite Pathway / Metabolic
Propagated by homology from SMP0026707

Description:
A triglyceride (TG, triacylglycerol, TAG, or triacylglyceride) is an ester derived from glycerol and three fatty acids. Triglycerides are the main constituents of body fat in humans and other animals, as well as vegetable fat. They are also present in the blood to enable the bidirectional transference of adipose fat and blood glucose from the liver, and are a major component of human skin oils (Wikipedia). De novo biosynthesis of triglycerides is also known as the phosphatidic acid pathway, and it is mainly associated with the liver and adipose tissue. All membrane-localized enzymes are coloured dark green in the image. First, dihydroxyacetone phosphate (or glycerone phosphate) from glycolysis is used by the cytosolic enzyme glycerol-3-phosphate dehydrogenase [NAD(+)] to synthesize sn-glycerol 3-phosphate. Second, the mitochondrial outer membrane enzyme glycerol-3-phosphate acyltransferase esterifies an acyl-group to the sn-1 position of sn-glycerol 3-phosphate to form 1-acyl-sn-glycerol 3-phosphate (lysophosphatidic acid or LPA). The next three steps are localized to the endoplasmic reticulum membrane. The enzyme 1-acyl-sn-glycerol-3-phosphate acyltransferase converts LPA into phosphatidic acid (1,2-diacyl-sn-glycerol 3-phosphate) by esterifying an acyl-group to the sn-2 position of the glycerol backbone. Next, magnesium-dependent phosphatidate phosphatase catalyzes the conversion of phosphatidic acid into diacylglycerol. Last, the enzyme diacylglycerol O-acyltransferase synthesizes triacylglycerol from diacylglycerol and a fatty acyl-CoA.

Reactions and transport:
1. NADH + Dihydroxyacetone phosphate + Hydrogen Ion => NAD + Glycerol 3-phosphate; catalyst: Glycerol-3-phosphate dehydrogenase [NAD(+)], cytoplasmic (GPD1)
2. Decanoyl-CoA + Glycerol 3-phosphate => Coenzyme A + LPA(10:0/0:0); catalyst: Dihydroxyacetone phosphate acyltransferase (GNPAT)
3. Transport: LPA(10:0/0:0) [Mitochondrial Outer Membrane] => LPA(10:0/0:0) [Endoplasmic Reticulum Membrane]
4. LPA(10:0/0:0) + Pentadecanoyl-CoA => Coenzyme A + PA(10:0/15:0); catalyst: 1-acyl-sn-glycerol-3-phosphate acyltransferase alpha (AGPAT1)
5. PA(10:0/15:0) + Water => DG(10:0/15:0/0:0) + Phosphate; catalyst: Lipin 1 (LPIN1)
6. DG(10:0/15:0/0:0) + Pentadecanoyl-CoA => Coenzyme A + TG(10:0/15:0/15:0); catalyst: Diacylglycerol O-acyltransferase 1 (DGAT1)

Linked pathways:
Glycolysis via Dihydroxyacetone phosphate

Proteins:
Glycerol-3-phosphate dehydrogenase [NAD(+)], cytoplasmic (GPD1, Q5EA88); Dihydroxyacetone phosphate acyltransferase (GNPAT, A4IF87); Lipin 1 (LPIN1, E1BPE8); Diacylglycerol O-acyltransferase 1 (DGAT1, Q8MK44); 1-acyl-sn-glycerol-3-phosphate acyltransferase alpha (AGPAT1, Q95JH2)

Metabolites:
Coenzyme A; DG(10:0/15:0/0:0); Decanoyl-CoA; Dihydroxyacetone phosphate; Glycerol 3-phosphate; Hydrogen Ion; LPA(10:0/0:0); NAD; NADH; PA(10:0/15:0); Pentadecanoyl-CoA; Phosphate; TG(10:0/15:0/15:0); Water

References:
PMID 8944226, PMID 16305752, PMID 11860120, PMID 19393038, PMID 11827942, PMID 12077321

Pathway: De Novo Triacylglycerol Biosynthesis TG(10:0/15:0/15:0) (SMP0108476, PW109518)